Sulfur metabolism in Mycobacterium avium subsp paratuberculosis JQ6
Subsystem of AGORA2 Mycobacterium avium subsp paratuberculosis JQ6, a genome-scale metabolic model of Mycobacterium avium subsp paratuberculosis JQ6, version 2.01. It holds 14 reactions and 26 genes.
Reactions are grouped by the subsystem they have in other AGORA2 strains.

- S-Alkyl-L-cysteine S-oxide <-> 2-aminoacrylic acid + Alkyl sulfenate in the cytoplasm. S-Alkyl-L-cysteine S-oxide alkyl-sulfenate-lyase, encoded by WP_042908374.1.
- Menaquinol 8 + Phosphoadenosine phosphosulfate -> 2 H+ + Menaquinone 8 + adenosine 3,5-bismonophosphate(4-) + Sulfite in the cytoplasm. Adenosine phosphosulfate reductase (Menaquinol) (EC 1.8.4.8), encoded by 1112208.3.343_12.peg or 1112208.3.4155_12.peg.
- AMP + FAD + 2 H+ + Sulfite <-> 5-adenylyl sulfate(2-) + FADH2 in the cytoplasm. AMP,sulfite:(FAD) oxidoreductase (EC 1.8.99.2), encoded by IC39_RS02560 and unknown gene. MetaNetX MNXR85785.
- 3 Oxidized ferredoxin + 3 H2O + Hydrogen sulfide <-> 3 Reduced ferredoxin + 2 H+ + Sulfite in the cytoplasm. Sulfite reductase (ferredoxin) (EC 1.8.7.1), encoded by IC39_RS01520. MetaNetX MNXR84814.
- 5 H+ + 3 NADPH + Sulfite -> 3 H2O + Hydrogen sulfide + 3 NADP+ in the cytoplasm. sulfite reductase (NADPH2) (EC 1.8.1.2), encoded by 1112208.3.342_16.peg or 1112208.3.4156_16.peg or 1112208.3.4157_16.peg.
- 2 Reduced glutathione + thiosulfate(2-) <-> Oxidized glutathione + Hydrogen sulfide + Sulfite in the cytoplasm. Thiosulfate thiol sulfurtransferase, encoded by WP_003876082.1. MetaNetX MNXR84885.
- 2 Aryl thiol + Hydroperoxide <-> H2O + alcohol + Oxidized thiol-containing reductant (R-S-S-R) in the cytoplasm. thiol-containing-reductant:hydroperoxide oxidoreductase, encoded by WP_003877417.1 or WP_003876731.1 or WP_003876214.1 or WP_003872362.1.
- Acetoacetate + Coenzyme M + NADP+ <-> CO2 + NADPH + 2-(2-Oxopropylthio)ethanesulfonate in the cytoplasm. 2-mercaptoethanesulfonate,acetoacetate:NADP+ oxidoreductase, encoded by WP_003874358.1.
- phosphate + Sulfoacetaldehyde -> Acetyl phosphate + H+ + Sulfite in the cytoplasm. Sulfoacetaldehyde acetyltransferase (EC 2.3.3.15), encoded by IC39_RS09985 or WP_003874156.1.
- ATP + GTP + H2O + sulfate -> 5-adenylyl sulfate(2-) + GDP + phosphate + Diphosphate in the cytoplasm. Sulfate adenyltransferase (EC 2.7.7.4), encoded by unknown gene and (IC39_RS16890 or WP_003875596.1). MetaNetX MNXR69878.
- 2-Oxoglutarate + O2 + Taurine -> Aminoacetaldehyde + CO2 + H+ + Sulfite + Succinate in the cytoplasm. Taurine dioxygenase (EC 1.14.11.17), encoded by IC39_RS09240 or IC39_RS11305. MetaNetX MNXR69939.
- Reduced FMN + O2 + Taurine -> Aminoacetaldehyde + FMN + H2O + H+ + Sulfite in the cytoplasm. FMN-dependent monooxygenase taurine, encoded by WP_016705711.1 or IC39_RS07770. MetaNetX MNXR82821.
- H2O + Phosphoadenosine phosphosulfate + Reduced thioredoxin -> AMP + 2 H+ + phosphate + Sulfite + Oxidized thioredoxin in the cytoplasm. AMP,sulfite:thioredoxin-disulfide oxidoreductase(adenosine-5-phosphosulfate-forming) (EC 1.8.4.10), encoded by (IC39_RS18500 or IC39_RS01525) and (IC39_RS18500 or IC39_RS01525). MetaNetX MNXR81713.
- H+ + NADPH + Oxidized thioredoxin <-> NADP+ + Reduced thioredoxin in the cytoplasm. Thioredoxin reductase (EC 1.8.1.9), encoded by IC39_RS10950 or IC39_RS10955. MetaNetX MNXR84310.

Genes: WP_042908374.1, IC39_RS02560, 1112208.3.343_12.peg, 1112208.3.4155_12.peg, IC39_RS01520, WP_003877417.1, WP_003876731.1, WP_003876214.1, WP_003872362.1, WP_003874358.1, IC39_RS18500, IC39_RS01525, IC39_RS09985, WP_003874156.1, IC39_RS16890, WP_003875596.1, 1112208.3.342_16.peg, 1112208.3.4156_16.peg, 1112208.3.4157_16.peg, IC39_RS09240, IC39_RS11305, WP_016705711.1, IC39_RS07770, IC39_RS10950, IC39_RS10955, WP_003876082.1